One subsystem of 74426.49 (emmamglass/Bacterial_Pathogens_GENRE_Database), a genome-scale metabolic model of Collinsella aerofaciens: 10 reactions and 10 genes.
The model file names no subsystems; reactions are grouped by the subsystem or pathway that their identifiers have in BiGG, VMH, KEGG or MetaCyc, so a group may be only a fragment of its pathway.
The model names genes by KEGG entries, such as caer:CSV91_01655. These are probably homologs, not this organism's own genes.

1. Hydroxymethylpyrimidine Kinase (Phosphorylating), EC 2.7.1.49
   Toxopyrimidine + ATP <-> ADP + H+ + 4-Amino-5-phosphomethyl-2-methylpyrimidine  (cytosol)
   Genes: caer:CSV91_01655

2. Hydroxymethylpyrimidine Phosphokinase, EC 2.7.4.7
   4-Amino-5-phosphomethyl-2-methylpyrimidine + ATP <-> 4-Amino-2-methyl-5-diphosphomethylpyrimidine + ADP  (cytosol)
   Genes: caer:CSV91_01655

3. Tmp-Ppase, EC 2.5.1.3
   4-Methyl-5--2-phosphoethyl-thiazole + H+ + 4-Amino-2-methyl-5-diphosphomethylpyrimidine <-> PPi + Thiamine phosphate  (cytosol)
   Genes: caer:CSV91_00375

4. ATP:thiamin-phosphate phosphotransferase, EC 2.7.4.16
   Thiamine phosphate + ATP -> TPP + ADP  (cytosol)
   Genes: pchi:PC41400_04875

5. Thiamin Diphosphate Phosphohydrolase, EC 3.6.1.15
   H2O + TPP <-> Phosphate + H+ + Thiamine phosphate  (cytosol)
   Genes: psuu:Psuf_007680 or caer:CSV91_09035

6. Rxnqt-4191.D, EC 3.1.3.-, 3.1.3.100, 3.1.3.2
   H2O + Thiamine phosphate -> Thiamin + Phosphate + H+  (cytosol)
   Genes: psuu:Psuf_007680 or caer:CSV91_09035

7. Thiamine Pyrophosphokinase, EC 2.7.6.2
   ATP + Thiamin <-> AMP + TPP + H+  (cytosol)
   Genes: apv:Apar_0864 or caer:CSV91_02830

8. 1-Deoxy-D-Xylulose-5-Phosphate Synthase, EC 2.2.1.7
   Pyruvate + H+ + Glyceraldehyde3-phosphate -> CO2 + 1-deoxy-D-xylulose5-phosphate  (cytosol)
   Genes: caer:CSV91_05815

9. Hydroxyethylthiazole Kinase, EC 2.7.1.50
   4-Methyl-5--2-hydroxyethyl-thiazole + ATP <-> ADP + H+ + 4-Methyl-5--2-phosphoethyl-thiazole  (cytosol)
   Genes: caer:CSV91_00385

10. rxn02485
   Toxopyrimidine -> AIR  (cytosol)
   Genes: caer:CSV91_01660

Genes: pchi:PC41400_04875, caer:CSV91_01655, psuu:Psuf_007680, caer:CSV91_09035, caer:CSV91_05815, caer:CSV91_00375, apv:Apar_0864, caer:CSV91_02830, caer:CSV91_00385, caer:CSV91_01660

Subsystem: Thiamine metabolism